AGORA2 Helicobacter pylori GAM263BFi: Glycerophospholipid metabolism (part 1 of 2)
Organism: Helicobacter pylori GAM263BFi
148 reactions and 32 genes.
Reactions are grouped by the subsystem they have in other AGORA2 strains.

1. S-adenosylhomocysteine nucleosidase (AHCYSNS), EC 3.2.2.9
   S-Adenosyl-L-homocysteine + H2O -> Adenine + S-Ribosyl-L-homocysteine  (cytoplasm)

2. 14-methyl-hexa-decanoyl-ACP[acyl-carrier-protein] transferase (AIHPDCOATA), EC 2.3.1.180
   14-methyl-hexa-decanoyl-ACP + CoA <-> acyl carrier protein + fa12coa,Anteiso-C17:0 CoA Anteisoheptadecanoyl-CoA  (cytoplasm)
   Genes: WP_001198999.1 or HMPREF1419_RS09600

3. 2-methylbutanoyl-CoA[acyl-carrier-protein] transferase (2MBCOATA), EC 2.3.1.180
   2-methylbutanoyl-CoA(4-) + acyl carrier protein <-> 2-methylbutanoyl-ACP,2-methylbutyryl-ACP + CoA  (cytoplasm)
   Genes: HMPREF1419_RS09600 or WP_001198999.1

4. 12-methyl-tetra-decanoyl-ACP[acyl-carrier-protein] transferase (AIPDCOATA), EC 2.3.1.180
   12-methyl-tetra-decanoyl-ACP + CoA <-> acyl carrier protein + fa4coa,Anteiso-C15:0 CoA Anteisopentadecanoyl-CoA  (cytoplasm)
   Genes: HMPREF1419_RS09600 or WP_001198999.1

5. 2-methylpropionyl-CoA[acyl-carrier-protein] transferase (IBCOATA), EC 2.3.1.180
   acyl carrier protein + isobutyryl-CoA(4-) <-> 2-methylpropionyl-ACP,isobutyryl-ACP + CoA  (cytoplasm)
   Genes: HMPREF1419_RS09600 or WP_001198999.1

6. 14-methyl-pentadecanoyl-ACP[acyl-carrier-protein] transferase (IHDCOATA), EC 2.3.1.180
   14-methyl-pentadecanoyl-ACP + CoA <-> acyl carrier protein + fa6coa,Iso-C16:0 CoA Isohexadecanoyl-CoA  (cytoplasm)
   Genes: WP_001198999.1 or HMPREF1419_RS09600

7. 15-methyl-hexa-decanoyl-ACP[acyl-carrier-protein] transferase (IHPDCOATA), EC 2.3.1.180
   15-methyl-hexa-decanoyl-ACP + CoA <-> acyl carrier protein + fa11coa, Iso-C17:0 CoA Isoheptadecanoyl-CoA  (cytoplasm)
   Genes: HMPREF1419_RS09600 or WP_001198999.1

8. 13-methyl-tetra-decanoyl-ACP[acyl-carrier-protein] transferase (IPDCOATA), EC 2.3.1.180
   13-methyl-tetra-decanoyl-ACP + CoA <-> acyl carrier protein + fa3coa,Iso-C15:0 CoA Isopentadecanoyl-CoA  (cytoplasm)
   Genes: HMPREF1419_RS09600 or WP_001198999.1

9. 12-methyl-tridecanoyl-ACP[acyl-carrier-protein] transferase (ITDCOATA), EC 2.3.1.180
   12-methyl-tridecanoyl-ACP + CoA <-> acyl carrier protein + fa1coa,Iso-C14:0 CoA Isotetradecanoyl-CoA  (cytoplasm)
   Genes: HMPREF1419_RS09600 or WP_001198999.1

10. 3-methylbutanoyl-CoA[acyl-carrier-protein] transferase (IVCOATA), EC 2.3.1.180
   acyl carrier protein + Isovaleryl-CoA <-> 3-methylbutanoyl-ACP,isovaleryl-ACP + CoA  (cytoplasm)
   Genes: HMPREF1419_RS09600 or WP_001198999.1

11. Malonyl CoAacyl carrier protein S malonyltransferase (MACPMT)
   acyl carrier protein + Malonyl-CoA -> CoA + Malonyl-[acyl-carrier protein]  (cytoplasm)
   Genes: HMPREF1419_RS09600 or WP_001198999.1

12. hexadecanoyl-ACP[acyl-carrier-protein] transferase (PMTCOATA), EC 2.3.1.180
   CoA + Palmitoyl-ACP (n-C16:0ACP) <-> acyl carrier protein + Palmitoyl-CoA (n-C16:0CoA)  (cytoplasm)
   Genes: HMPREF1419_RS09600 or WP_001198999.1

13. stearyl-ACP[acyl-carrier-protein] transferase (STCOATA), EC 2.3.1.180
   CoA + Octadecanoyl-ACP (n-C18:0ACP) <-> acyl carrier protein + Stearoyl-CoA (n-C18:0CoA)  (cytoplasm)
   Genes: HMPREF1419_RS09600 or WP_001198999.1

14. tetradecanoyl-ACP[acyl-carrier-protein] transferase (TDCOATA), EC 2.3.1.180
   CoA + Myristoyl-ACP (n-C14:0ACP) <-> acyl carrier protein + Tetradecanoyl-CoA (n-C14:0CoA)  (cytoplasm)
   Genes: HMPREF1419_RS09600 or WP_001198999.1

15. myristoyl-1-acylglycerol-3-phosphate O-acyltransferase (ACOAAGPAT140), EC 2.3.1.51
   1-tetradecanoyl-sn-glycerol 3-phosphate + Tetradecanoyl-CoA (n-C14:0CoA) -> CoA + 1,2-ditetradecanoyl-sn-glycerol 3-phosphate  (cytoplasm)
   Genes: HMPREF1419_RS08620

16. CDP-diacylglycerol synthetase (n-C14:0) (DASYN140), EC 2.7.7.41
   CTP + H+ + 1,2-ditetradecanoyl-sn-glycerol 3-phosphate -> CDP-1,2-ditetradecanoylglycerol + Diphosphate  (cytoplasm)
   Genes: HMPREF1419_RS07665 or WP_000656950.1

17. CDP-Diacylglycerol pyrophostatase (n-C14:0) (CDAPPA140), EC 3.6.1.26
   CDP-1,2-ditetradecanoylglycerol + H2O -> CMP + 2 H+ + 1,2-ditetradecanoyl-sn-glycerol 3-phosphate  (cytoplasm)
   Genes: HMPREF1419_RS08865

18. Phosphatidylglycerol synthase (n-C14:0) (PGSA140), EC 2.7.8.5
   CDP-1,2-ditetradecanoylglycerol + Glycerol 3-phosphate -> CMP + H+ + Phosphatidylglycerophosphate (ditetradecanoyl, n-C14:0)  (cytoplasm)
   Genes: WP_000866199.1 or HMPREF1419_RS0101730

19. phosphatidylglycerol phosphate phosphatase (n-C14:0) (PGPP140), EC 3.1.3.27
   H2O + Phosphatidylglycerophosphate (ditetradecanoyl, n-C14:0) -> Phosphatidylglycerol (ditetradecanoyl, n-C14:0) + phosphate  (cytoplasm)
   Genes: HMPREF1419_RS09220 or WP_001956298.1

20. myristoyl-cardiolipin synthase (CLPNS140), EC 2.7.8.-
   2 Phosphatidylglycerol (ditetradecanoyl, n-C14:0) <-> cardiolipin (tetratetradecanoyl, n-C14:0) + Glycerol  (cytoplasm)
   Genes: HMPREF1419_RS07785

21. palmitoyl-cardiolipin synthase (CLPNS160), EC 2.7.8.-
   2 Phosphatidylglycerol (dihexadecanoyl, n-C16:0) <-> cardiolipin (tetrahexadecanoyl, n-C16:0) + Glycerol  (cytoplasm)
   Genes: HMPREF1419_RS07785

22. stearoyl-cardiolipin synthase (CLPNS180), EC 2.7.8.-
   2 Phosphatidylglycerol (dioctadecanoyl, n-C18:0) <-> cardiolipin (tetraoctadecanoyl, n-C18:0) + Glycerol  (cytoplasm)
   Genes: HMPREF1419_RS07785

23. anteisopentadecanoyl-cardiolipin synthase (CLPNSAI15), EC 2.7.8.-
   2 Phosphatidylglycerol (12-methyl-tetradecanoyl, anteiso-C15) <-> cardiolipin (12-methyl-tetradecanoyl, anteiso-C15) + Glycerol  (cytoplasm)
   Genes: HMPREF1419_RS07785

24. anteisoheptadecanoyl-cardiolipin synthase (CLPNSAI17), EC 2.7.8.-
   2 Phosphatidylglycerol (14-methyl-hexadecanoyl, anteiso-C17) <-> cardiolipin (14-methyl-hexadecanoyl, anteiso-C17) + Glycerol  (cytoplasm)
   Genes: HMPREF1419_RS07785

25. isotetradecanoyl-cardiolipin synthase (CLPNSI14), EC 2.7.8.-
   2 Phosphatidylglycerol (12-methyltridecanoyl, iso-C14) <-> cardiolipin (12-methyl-tridecanoyl, iso-C14) + Glycerol  (cytoplasm)
   Genes: HMPREF1419_RS07785

26. isopentadecanoyl-cardiolipin synthase (CLPNSI15), EC 2.7.8.-
   2 Phosphatidylglycerol (13-methyltetradecanoyl, iso-C15) <-> cardiolipin (13-methyl-tetradecanoyl, iso-C15) + Glycerol  (cytoplasm)
   Genes: HMPREF1419_RS07785

27. isohexadecanoyl-cardiolipin synthase (CLPNSI16), EC 2.7.8.-
   2 Phosphatidylglycerol (14-methylpentadecanoyl, iso-C16) <-> cardiolipin (14-methyl-pentadecanoyl, iso-C16) + Glycerol  (cytoplasm)
   Genes: HMPREF1419_RS07785

28. isoheptadecanoyl-cardiolipin synthase (CLPNSI17), EC 2.7.8.-
   2 Phosphatidylglycerol (15-methyl-hexadecanoyl, iso-C17) <-> cardiolipin (15-methyl-hexadecanoyl, iso-C17) + Glycerol  (cytoplasm)
   Genes: HMPREF1419_RS07785

29. Phosphatidylserine syntase (n-C14:0) (PSSA140), EC 2.7.8.8
   CDP-1,2-ditetradecanoylglycerol + L-serine -> CMP + H+ + phosphatidylserine (ditetradecanoyl, n-C14:0)  (cytoplasm)
   Genes: HMPREF1419_RS02820 or WP_001122188.1

30. Phosphatidylserine decarboxylase (n-C14:0) (PSD140), EC 4.1.1.65
   H+ + phosphatidylserine (ditetradecanoyl, n-C14:0) -> CO2 + phosphatidylethanolamine (ditetradecanoyl, n-C14:0)  (cytoplasm)
   Genes: WP_001956201.1

31. stearoyl-1-acylglycerol-3-phosphate O-acyltransferase (ACOAAGPAT180), EC 2.3.1.51
   1-octadecanoyl-sn-glycerol 3-phosphate + Stearoyl-CoA (n-C18:0CoA) -> CoA + 1,2-dioctadecanoyl-sn-glycerol 3-phosphate  (cytoplasm)
   Genes: HMPREF1419_RS08620

32. CDP-diacylglycerol synthetase (n-C18:0) (DASYN180), EC 2.7.7.41
   CTP + H+ + 1,2-dioctadecanoyl-sn-glycerol 3-phosphate -> CDP-1,2-dioctadecanoylglycerol + Diphosphate  (cytoplasm)
   Genes: HMPREF1419_RS07665 or WP_000656950.1

33. CDP-Diacylglycerol pyrophostatase (n-C18:0) (CDAPPA180), EC 3.6.1.26
   CDP-1,2-dioctadecanoylglycerol + H2O -> CMP + 2 H+ + 1,2-dioctadecanoyl-sn-glycerol 3-phosphate  (cytoplasm)
   Genes: HMPREF1419_RS08865

34. Phosphatidylglycerol synthase (n-C18:0) (PGSA180), EC 2.7.8.5
   CDP-1,2-dioctadecanoylglycerol + Glycerol 3-phosphate -> CMP + H+ + Phosphatidylglycerophosphate (dioctadecanoyl, n-C18:0)  (cytoplasm)
   Genes: HMPREF1419_RS0101730 or WP_000866199.1

35. phosphatidylglycerol phosphate phosphatase (n-C18:0) (PGPP180), EC 3.1.3.27
   H2O + Phosphatidylglycerophosphate (dioctadecanoyl, n-C18:0) -> Phosphatidylglycerol (dioctadecanoyl, n-C18:0) + phosphate  (cytoplasm)
   Genes: HMPREF1419_RS09220 or WP_001956298.1

36. Phosphatidylserine syntase (n-C18:0) (PSSA180), EC 2.7.8.8
   CDP-1,2-dioctadecanoylglycerol + L-serine -> CMP + H+ + phosphatidylserine (dioctadecanoyl, n-C18:0)  (cytoplasm)
   Genes: HMPREF1419_RS02820 or WP_001122188.1

37. Phosphatidylserine decarboxylase (n-C18:0) (PSD180), EC 4.1.1.65
   H+ + phosphatidylserine (dioctadecanoyl, n-C18:0) -> CO2 + phosphatidylethanolamine (dioctadecanoyl, n-C18:0)  (cytoplasm)
   Genes: WP_001956201.1

38. palmitoyl-1-acylglycerol-3-phosphate O-acyltransferase (ACOAAGPAT160), EC 2.3.1.51
   1-hexadecanoyl-sn-glycerol 3-phosphate + Palmitoyl-CoA (n-C16:0CoA) -> CoA + 1,2-dihexadecanoyl-sn-glycerol 3-phosphate  (cytoplasm)
   Genes: HMPREF1419_RS08620

39. CDP-diacylglycerol synthetase (n-C16:0) (DASYN160), EC 2.7.7.41
   CTP + H+ + 1,2-dihexadecanoyl-sn-glycerol 3-phosphate -> CDP-1,2-dihexadecanoylglycerol + Diphosphate  (cytoplasm)
   Genes: WP_000656950.1 or HMPREF1419_RS07665

40. CDP-Diacylglycerol pyrophostatase (n-C16:0) (CDAPPA160), EC 3.6.1.26
   CDP-1,2-dihexadecanoylglycerol + H2O -> CMP + 2 H+ + 1,2-dihexadecanoyl-sn-glycerol 3-phosphate  (cytoplasm)
   Genes: HMPREF1419_RS08865

41. Phosphatidylglycerol synthase (n-C16:0) (PGSA160), EC 2.7.8.5
   CDP-1,2-dihexadecanoylglycerol + Glycerol 3-phosphate -> CMP + H+ + Phosphatidylglycerophosphate (dihexadecanoyl, n-C16:0)  (cytoplasm)
   Genes: WP_000866199.1 or HMPREF1419_RS0101730

42. phosphatidylglycerol phosphate phosphatase (n-C16:0) (PGPP160), EC 3.1.3.27
   H2O + Phosphatidylglycerophosphate (dihexadecanoyl, n-C16:0) -> Phosphatidylglycerol (dihexadecanoyl, n-C16:0) + phosphate  (cytoplasm)
   Genes: HMPREF1419_RS09220 or WP_001956298.1

43. Phosphatidylserine syntase (n-C16:0) (PSSA160), EC 2.7.8.8
   CDP-1,2-dihexadecanoylglycerol + L-serine -> CMP + H+ + phosphatidylserine (dihexadecanoyl, n-C16:0)  (cytoplasm)
   Genes: WP_001122188.1 or HMPREF1419_RS02820

44. Phosphatidylserine decarboxylase (n-C16:0) (PSD160), EC 4.1.1.65
   H+ + phosphatidylserine (dihexadecanoyl, n-C16:0) -> CO2 + phosphatidylethanolamine (dihexadecanoyl, n-C16:0)  (cytoplasm)
   Genes: WP_001956201.1

45. isotetradecanoyl-1-acylglycerol-3-phosphate O-acyltransferase (ACOAAGPATI14), EC 2.3.1.51
   1-isotetradecanoyl-sn-glycerol 3-phosphate (12-methyl-tridecanoyl, iso-C14) + fa1coa,Iso-C14:0 CoA Isotetradecanoyl-CoA -> CoA + H+ + 1,2-diisotetradecanoyl-sn-glycerol 3-phosphate (12-methyl-tridecanoyl, iso-C14)  (cytoplasm)
   Genes: HMPREF1419_RS08620

46. isotetradecanoyl-phosphatidate cytidylyltransferase (DASYNI14), EC 2.7.7.41
   CTP + H+ + 1,2-diisotetradecanoyl-sn-glycerol 3-phosphate (12-methyl-tridecanoyl, iso-C14) -> CDP-1,2-diisotetradecanoylglycerol (12-methyl-tridecanoyl, iso-C14) + Diphosphate  (cytoplasm)
   Genes: HMPREF1419_RS07665 or WP_000656950.1

47. isotetradecanoyl-CDPdiacylglycerolsn-glycerol-3-phosphate 3-phosphatidyltransferase (PGSAI14), EC 2.7.8.5
   CDP-1,2-diisotetradecanoylglycerol (12-methyl-tridecanoyl, iso-C14) + Glycerol 3-phosphate -> CMP + H+ + Phosphatidylglycerophosphate (12-methyltridecanoyl, iso-C14)  (cytoplasm)
   Genes: WP_000866199.1 or HMPREF1419_RS0101730

48. isotetradecanoyl-Phosphatidylglycerophosphate phosphohydrolase (PGPPI14), EC 3.1.3.27
   H2O + Phosphatidylglycerophosphate (12-methyltridecanoyl, iso-C14) -> Phosphatidylglycerol (12-methyltridecanoyl, iso-C14) + phosphate  (cytoplasm)
   Genes: HMPREF1419_RS09220 or WP_001956298.1

49. isotetradecanoyl-CDPdiacylglycerol-serine O-phosphatidyltransferase (PSSAI14), EC 2.7.8.8
   CDP-1,2-diisotetradecanoylglycerol (12-methyl-tridecanoyl, iso-C14) + L-serine -> CMP + H+ + Phosphatidylserine (12-methyl-tridecanoyl, iso-C14)  (cytoplasm)
   Genes: HMPREF1419_RS02820 or WP_001122188.1

50. isotetradecanoyl-phosphatidylserine decarboxylase (PSDI14), EC 4.1.1.65
   H+ + Phosphatidylserine (12-methyl-tridecanoyl, iso-C14) -> CO2 + Phosphatidylethanolamine (12-methyl-tridecanoyl, iso-C14)  (cytoplasm)
   Genes: WP_001956201.1

51. isotetradecanoyl-glycerol-3-phosphate O-acyltransferase (G3PATI14), EC 2.3.1.15
   Glycerol 3-phosphate + H+ + fa1coa,Iso-C14:0 CoA Isotetradecanoyl-CoA -> 1-isotetradecanoyl-sn-glycerol 3-phosphate (12-methyl-tridecanoyl, iso-C14) + CoA  (cytoplasm)
   Genes: WP_001874782.1 or (HMPREF1419_RS07730 and HMPREF1419_RS07410)

52. isopentadecanoyl-1-acylglycerol-3-phosphate O-acyltransferase (ACOAAGPATI15), EC 2.3.1.51
   1-isopentadecanoyl-sn-glycerol 3-phosphate (13-methyl-tetradecanoyl, iso-C15) + fa3coa,Iso-C15:0 CoA Isopentadecanoyl-CoA -> CoA + H+ + 1,2-diisopentadecanoyl-sn-glycerol 3-phosphate (13-methyl-tetradecanoyl, iso-C15)  (cytoplasm)
   Genes: HMPREF1419_RS08620

53. isopentadecanoyl-phosphatidate cytidylyltransferase (DASYNI15), EC 2.7.7.41
   CTP + H+ + 1,2-diisopentadecanoyl-sn-glycerol 3-phosphate (13-methyl-tetradecanoyl, iso-C15) -> CDP-1,2-diisopentadecanoylglycerol (13-methyl-tetradecanoyl, iso-C15) + Diphosphate  (cytoplasm)
   Genes: WP_000656950.1 or HMPREF1419_RS07665

54. isopentadecanoyl-CDPdiacylglycerolsn-glycerol-3-phosphate 3-phosphatidyltransferase (PGSAI15), EC 2.7.8.5
   CDP-1,2-diisopentadecanoylglycerol (13-methyl-tetradecanoyl, iso-C15) + Glycerol 3-phosphate -> CMP + H+ + Phosphatidylglycerophosphate (13-methyltetradecanoyl, iso-C15)  (cytoplasm)
   Genes: WP_000866199.1 or HMPREF1419_RS0101730

55. isopentadecanoyl-Phosphatidylglycerophosphate phosphohydrolase (PGPPI15), EC 3.1.3.27
   H2O + Phosphatidylglycerophosphate (13-methyltetradecanoyl, iso-C15) -> Phosphatidylglycerol (13-methyltetradecanoyl, iso-C15) + phosphate  (cytoplasm)
   Genes: WP_001956298.1 or HMPREF1419_RS09220

56. isopentadecanoyl-CDPdiacylglycerol-serine O-phosphatidyltransferase (PSSAI15), EC 2.7.8.8
   CDP-1,2-diisopentadecanoylglycerol (13-methyl-tetradecanoyl, iso-C15) + L-serine -> CMP + H+ + Phosphatidylserine (13-methyl-tetradecanoyl, iso-C15)  (cytoplasm)
   Genes: HMPREF1419_RS02820 or WP_001122188.1

57. isopentadecanoyl-phosphatidylserine decarboxylase (PSDI15), EC 4.1.1.65
   H+ + Phosphatidylserine (13-methyl-tetradecanoyl, iso-C15) -> CO2 + Phosphatidylethanolamine (13-methyl-tetradecanoyl, iso-C15)  (cytoplasm)
   Genes: WP_001956201.1

58. isopentadecanoyl-glycerol-3-phosphate O-acyltransferase (G3PATI15), EC 2.3.1.15
   Glycerol 3-phosphate + H+ + fa3coa,Iso-C15:0 CoA Isopentadecanoyl-CoA -> 1-isopentadecanoyl-sn-glycerol 3-phosphate (13-methyl-tetradecanoyl, iso-C15) + CoA  (cytoplasm)
   Genes: WP_001874782.1 or (HMPREF1419_RS07410 and HMPREF1419_RS07730)

59. isoheptadecanoyl-1-acylglycerol-3-phosphate O-acyltransferase (ACOAAGPATI17), EC 2.3.1.51
   1-isoheptadecanoyl-sn-glycerol 3-phosphate (15-methyl-hexadecanoyl, iso-C17) + fa11coa, Iso-C17:0 CoA Isoheptadecanoyl-CoA -> CoA + 1,2-diisoheptadecanoyl-sn-glycerol 3-phosphate (15-methyl-hexadecanoyl, iso-C17)  (cytoplasm)
   Genes: HMPREF1419_RS08620

60. isoheptadecanoyl-phosphatidate cytidylyltransferase (DASYNI17), EC 2.7.7.41
   CTP + H+ + 1,2-diisoheptadecanoyl-sn-glycerol 3-phosphate (15-methyl-hexadecanoyl, iso-C17) -> CDP-1,2-diisoheptadecanoylglycerol (15-methyl-hexadecanoyl, iso-C17) + Diphosphate  (cytoplasm)
   Genes: HMPREF1419_RS07665 or WP_000656950.1

61. isoheptadecanoyl-CDPdiacylglycerolsn-glycerol-3-phosphate 3-phosphatidyltransferase (PGSAI17), EC 2.7.8.5
   CDP-1,2-diisoheptadecanoylglycerol (15-methyl-hexadecanoyl, iso-C17) + Glycerol 3-phosphate -> CMP + H+ + Phosphatidylglycerophosphate (15-methyl-hexadecanoyl, iso-C17)  (cytoplasm)
   Genes: HMPREF1419_RS0101730 or WP_000866199.1

62. isoheptadecanoyl-Phosphatidylglycerophosphate phosphohydrolase (PGPPI17), EC 3.1.3.27
   H2O + Phosphatidylglycerophosphate (15-methyl-hexadecanoyl, iso-C17) -> Phosphatidylglycerol (15-methyl-hexadecanoyl, iso-C17) + phosphate  (cytoplasm)
   Genes: WP_001956298.1 or HMPREF1419_RS09220

63. isoheptadecanoyl-CDPdiacylglycerol-serine O-phosphatidyltransferase (PSSAI17), EC 2.7.8.8
   CDP-1,2-diisoheptadecanoylglycerol (15-methyl-hexadecanoyl, iso-C17) + L-serine -> CMP + H+ + Phosphatidylserine (15-methyl-hexadecanoyl, iso-C17)  (cytoplasm)
   Genes: HMPREF1419_RS02820 or WP_001122188.1

64. isoheptadecanoyl-phosphatidylserine decarboxylase (PSDI17), EC 4.1.1.65
   H+ + Phosphatidylserine (15-methyl-hexadecanoyl, iso-C17) -> CO2 + Phosphatidylethanolamine (15-methyl-hexadecanoyl, iso-C17)  (cytoplasm)
   Genes: WP_001956201.1

65. isoheptadecanoyl-glycerol-3-phosphate O-acyltransferase (G3PATI17), EC 2.3.1.15
   Glycerol 3-phosphate + fa11coa, Iso-C17:0 CoA Isoheptadecanoyl-CoA -> 1-isoheptadecanoyl-sn-glycerol 3-phosphate (15-methyl-hexadecanoyl, iso-C17) + CoA  (cytoplasm)
   Genes: WP_001874782.1 or (HMPREF1419_RS07730 and HMPREF1419_RS07410)

66. isohexadecanoyl-1-acylglycerol-3-phosphate O-acyltransferase (ACOAAGPATI16), EC 2.3.1.51
   1-isohexadecanoyl-sn-glycerol 3-phosphate (14-methyl-pentadecanoyl, iso-C16) + fa6coa,Iso-C16:0 CoA Isohexadecanoyl-CoA -> CoA + H+ + 1,2-diisohexadecanoyl-sn-glycerol 3-phosphate (14-methyl-pentadecanoyl, iso-C16)  (cytoplasm)
   Genes: HMPREF1419_RS08620

67. isohexadecanoyl-phosphatidate cytidylyltransferase (DASYNI16), EC 2.7.7.41
   CTP + H+ + 1,2-diisohexadecanoyl-sn-glycerol 3-phosphate (14-methyl-pentadecanoyl, iso-C16) -> CDP-1,2-diisohexadecanoylglycerol (14-methyl-pentadecanoyl, iso-C16) + Diphosphate  (cytoplasm)
   Genes: WP_000656950.1 or HMPREF1419_RS07665

68. isohexadecanoyl-CDPdiacylglycerolsn-glycerol-3-phosphate 3-phosphatidyltransferase (PGSAI16), EC 2.7.8.5
   CDP-1,2-diisohexadecanoylglycerol (14-methyl-pentadecanoyl, iso-C16) + Glycerol 3-phosphate -> CMP + H+ + Phosphatidylglycerophosphate (14-methylpentadecanoyl, iso-C16)  (cytoplasm)
   Genes: HMPREF1419_RS0101730 or WP_000866199.1

69. isohexadecanoyl-Phosphatidylglycerophosphate phosphohydrolase (PGPPI16), EC 3.1.3.27
   H2O + Phosphatidylglycerophosphate (14-methylpentadecanoyl, iso-C16) -> Phosphatidylglycerol (14-methylpentadecanoyl, iso-C16) + phosphate  (cytoplasm)
   Genes: WP_001956298.1 or HMPREF1419_RS09220

70. isohexadecanoyl-CDPdiacylglycerol-serine O-phosphatidyltransferase (PSSAI16), EC 2.7.8.8
   CDP-1,2-diisohexadecanoylglycerol (14-methyl-pentadecanoyl, iso-C16) + L-serine -> CMP + H+ + Phosphatidylserine (14-methyl-pentadecanoyl, iso-C16)  (cytoplasm)
   Genes: WP_001122188.1 or HMPREF1419_RS02820

71. isohexadecanoyl-phosphatidylserine decarboxylase (PSDI16), EC 4.1.1.65
   H+ + Phosphatidylserine (14-methyl-pentadecanoyl, iso-C16) -> CO2 + Phosphatidylethanolamine (14-methyl-pentadecanoyl, iso-C16)  (cytoplasm)
   Genes: WP_001956201.1

72. isohexadecanoyl-glycerol-3-phosphate O-acyltransferase (G3PATI16), EC 2.3.1.15
   Glycerol 3-phosphate + H+ + fa6coa,Iso-C16:0 CoA Isohexadecanoyl-CoA -> 1-isohexadecanoyl-sn-glycerol 3-phosphate (14-methyl-pentadecanoyl, iso-C16) + CoA  (cytoplasm)
   Genes: WP_001874782.1 or (HMPREF1419_RS07410 and HMPREF1419_RS07730)

73. anteisopentadecanoyl-1-acylglycerol-3-phosphate O-acyltransferase (ACOAAGPATAI15), EC 2.3.1.51
   1-anteisopentadecanoyl-sn-glycerol 3-phosphate (12-methyl-tetradecanoyl, anteiso-C15) + fa4coa,Anteiso-C15:0 CoA Anteisopentadecanoyl-CoA -> CoA + H+ + 1,2-dianteisopentadecanoyl-sn-glycerol 3-phosphate (12-methyl-tetradecanoyl, anteiso-C15)  (cytoplasm)
   Genes: HMPREF1419_RS08620

74. anteisopentadecanoyl-phosphatidate cytidylyltransferase (DASYNAI15), EC 2.7.7.41
   CTP + H+ + 1,2-dianteisopentadecanoyl-sn-glycerol 3-phosphate (12-methyl-tetradecanoyl, anteiso-C15) -> CDP-1,2-dianteisopentadecanoylglycerol (12-methyl-tetradecanoyl, anteiso-C15) + Diphosphate  (cytoplasm)
   Genes: HMPREF1419_RS07665 or WP_000656950.1